One subsystem of C_beijerinckii_13821 (DriesClose/Validation-PaRMMoSaHN), a genome-scale metabolic model of an organism or community that the file does not name: 7 reactions and 6 genes.

1. 4-Hydroxycinnamyl aldehyde:NADP+ oxidoreductase (CoA-hydroxycinnamoylating), EC 1.2.1.44
   H+ + NADPH + 4-Coumaroyl-CoA <=> NADP + CoA + p-Coumaraldehyde  (cytosol)
   Genes: EGBHEG_13875

2. Caffeic aldehyde:NADP+ oxidoreductase (CoA-caffeoylating), EC 1.2.1.44
   NADP + CoA + Caffeyl aldehyde <=> H+ + NADPH + Caffeoyl-CoA  (cytosol)
   Genes: EGBHEG_13875

3. sinapoyl aldehyde:NADP+ oxidoreductase (CoA-sinapoylating), EC 1.2.1.44
   H+ + NADPH + Sinapoyl-CoA <=> NADP + CoA + Sinapaldehyde  (cytosol)
   Genes: EGBHEG_13875

4. cinnamaldehyde:NADP+ oxidoreductase (CoA-cinnamoylating), EC 1.2.1.44
   NADP + CoA + Cinnamaldehyde <=> H+ + NADPH + Cinnamoyl-CoA  (cytosol)
   Genes: EGBHEG_13875

5. coniferyl alcohol:NADP+ oxidoreductase, EC 1.1.1.195
   NADP + Coniferol <=> H+ + NADPH + Ferulaldehyde  (cytosol)
   Genes: EGBHEG_00960 or EGBHEG_02120 or EGBHEG_12345 or EGBHEG_22150 or EGBHEG_23635

6. Coniferyl aldehyde:NADP+ oxidoreductase (CoA-feruloylating), EC 1.2.1.44
   NADP + CoA + Ferulaldehyde <=> H+ + NADPH + Feruloyl-CoA  (cytosol)
   Genes: EGBHEG_13875

7. cinnamaldehyde:NADP+ oxidoreductase (CoA-cinnamoylating), EC 1.2.1.44
   NADPH + 5-Hydroxyferuloyl-CoA <=> NADP + CoA + 5-Hydroxyconiferaldehyde  (cytosol)
   Genes: EGBHEG_13875

Subsystem: capsiconiate biosynthesis